SRR9205827.asm1 (Gibbons-Lab/2021_microbiome_course_data): Pyruvate metabolism
Organism: an organism or community that the file does not name
19 reactions and 25 genes.
The model file names no subsystems; reactions are grouped by the subsystem or pathway that their identifiers have in BiGG, VMH, KEGG or MetaCyc, so a group may be only a fragment of its pathway.

reaction | equation | compartment | EC | gene rule | PMID
AADb | Acetate + ATP <-> Acetyl-adenylate + Diphosphate | cytosol | - | k141_72_407 | -
AADa | Acetyl-adenylate + CoA <-> Acetyl-CoA + AMP | cytosol | - | k141_72_407 | -
Acetaldehyde dehydrogenase (acetylating) | Acetaldehyde + CoA + NAD+ <-> Acetyl-CoA + H+ + NADH | cytosol | 1.2.1.10 | k141_42_32 or k141_72_419 | -
Phosphotransacetylase | Acetyl-CoA + Phosphate <-> Acetyl phosphate + CoA | cytosol | 2.3.1.8 | k141_36_77 or k141_72_312 | -
Acetate kinase | Acetate + ATP <-> Acetyl phosphate + ADP | cytosol | 2.7.2.1, 2.7.2.15 | k141_72_313 or k141_96_319 | -
Succinyl-CoA:acetate CoA transferase | Acetate + Succinyl-CoA <-> Acetyl-CoA + Succinate | cytosol | 2.8.3.18 | k141_99_94 | -
2-alpha-Hydroxyethylthiamine diphosphate lipoamide | Hydroxy ethyl Thiamin diphosphate + Lipoamide <-> S-Acetyldihydrolipoamide + Thiamine diphosphate | cytosol | - | k141_23_32 | -
Acetyl-CoA synthetase | Acetate + ATP + CoA -> Acetyl-CoA + AMP + Diphosphate | cytosol | 6.2.1.1 | k141_72_407 | -
Aldose reductase (acetol) | Acetol cytosol + H+ + NADPH -> (S)-Propane-1,2-diol + NADP+ | cytosol | - | k141_104_57 | -
Sodium transport out via ABC system | ATP [cytosol] + H2O [cytosol] + Sodium [cytosol] -> ADP [cytosol] + H+ [cytosol] + Sodium [extracellular space] + Phosphate [cytosol] | several | 3.6.3.15, 3.6.3.7 | k141_93_30 or (k141_96_3 and k141_96_4) | -
Oxaloacetate decarboxylase | H+ + Oxaloacetate -> CO2 + Pyruvate | cytosol | 1.1.1.38, 1.1.1.40, 4.1.1.3 | k141_140_39 or k141_36_77 | -
D-lactate dehydrogenase | D-Lactate + NAD+ <-> H+ + NADH + Pyruvate | cytosol | 1.1.1.28 | k141_33_31 | -
Pyruvate formate lyase | CoA + Pyruvate -> Acetyl-CoA + Formate | cytosol | 2.3.1.54 | k141_114_126 or k141_43_82 or (k141_43_81 and k141_43_82) | -
Pyruvate flavodoxin oxidoreductase | CoA + Flavodoxin (oxidized) - obsolete + H+ + Pyruvate -> Acetyl-CoA + CO2 + Flavodoxin (reduced) - obsolete | cytosol | 1.2.7.-, 1.2.7.1 | k141_70_89 or (k141_70_89 and k141_96_71) | -
Oxaloacetate decarboxylase sodium pump | H+ [cytosol] + 2 Sodium [cytosol] + Oxaloacetate [cytosol] -> CO2 [cytosol] + 2 Sodium [periplasm] + Pyruvate [cytosol] | several | - | k141_140_39 | -
Alcohol dehydrogenase  reverse rxn  acetaldehyde   ethanol | Acetaldehyde + H+ + NADH <-> Ethanol + NAD+ | cytosol | 1.1.1.1, 1.1.1.71 | k141_32_21 or k141_72_237 or k141_72_419 | -
Alcohol dehydrogenase (ethanol) | Ethanol + NAD+ <-> Acetaldehyde + H+ + NADH | cytosol | 1.1.1.1, 1.1.1.71 | k141_32_20 or k141_32_21 or k141_42_32 or k141_72_237 or k141_72_419 | -
MLG | Reduced glutathione + H+ + Methylglyoxal -> S-lactoyl-glutathione | cytosol | - | k141_140_155 | -
SLGH | H2O + S-lactoyl-glutathione -> Reduced glutathione + 2 H+ + D-Lactate | cytosol | - | k141_93_46 | -

Genes: k141_72_407, k141_42_32, k141_72_419, k141_72_313, k141_96_319, k141_23_32, k141_32_21, k141_72_237, k141_32_20, k141_104_57, k141_33_31, k141_140_155, k141_93_30, k141_96_3, k141_96_4, k141_140_39, k141_36_77, k141_114_126, k141_43_82, k141_43_81, k141_70_89, k141_96_71, k141_72_312, k141_93_46, k141_99_94